# Metabolic pathways - Haemophilus pittmaniae (part 2 of 5)
KEGG pathway hpit01100
Organism: Haemophilus pittmaniae (Prokaryotes > Bacteria > other Gammaproteobacteria > Haemophilus)
Genes are placed on KEGG's reference pathway by orthology. The organism may not use every step.

Heme biosynthesis, plants and bacteria, glutamate => heme (module M00121, complete in this genome)
(3) (S)-4-Amino-5-oxopentanoate <=> 5-Aminolevulinate. 5-Aminolevulinate <=> (S)-4-Amino-5-oxopentanoate (R02272, EC 5.4.3.8). Catalysed by glutamate-1-semialdehyde 2,1-aminomutase: hemL (NCTC13334_01455).
(4) 5-Aminolevulinate <=> Porphobilinogen. 2 5-Aminolevulinate <=> Porphobilinogen + 2 H2O (R00036, EC 4.2.1.24). Catalysed by porphobilinogen synthase: hemB (NCTC13334_01043).
(5) Porphobilinogen <=> Hydroxymethylbilane. 4 Porphobilinogen + H2O <=> Hydroxymethylbilane + 4 Ammonia (R00084, EC 2.5.1.61). Catalysed by hydroxymethylbilane synthase: hemC (NCTC13334_00783).
(6) Hydroxymethylbilane <=> Uroporphyrinogen III. Hydroxymethylbilane <=> Uroporphyrinogen III + H2O (R03165, EC 4.2.1.75). Catalysed by uroporphyrinogen-III synthase: NCTC13334_00784.
(7) Uroporphyrinogen III <=> Coproporphyrinogen III. Uroporphyrinogen III <=> Coproporphyrinogen III + 4 CO2 (R03197, EC 4.1.1.37). Catalysed by uroporphyrinogen decarboxylase: hemE (NCTC13334_00096).
(8) Coproporphyrinogen III <=> Protoporphyrinogen IX. Coproporphyrinogen III + 2 S-Adenosyl-L-methionine <=> Protoporphyrinogen IX + 2 CO2 + 2 L-Methionine + 2 5'-Deoxyadenosine (R06895, EC 1.3.98.3). Catalysed by oxygen-independent coproporphyrinogen III oxidase: hemN_2 (NCTC13334_00364).
(9) Protoporphyrinogen IX <=> Protoporphyrin. Protoporphyrinogen IX + 3 Quinone <=> Protoporphyrin + 3 Hydroquinone (R09489, EC 1.3.5.3). Catalysed by menaquinone-dependent protoporphyrinogen oxidase: fldA_1 (NCTC13334_00371).
(10) Protoporphyrin <=> Heme. Protoporphyrin + Fe2+ <=> Heme + 2 H+ (R00310, EC 4.98.1.1). Catalysed by protoporphyrin/coproporphyrin ferrochelatase: hemH_1 (NCTC13334_01305).

Riboflavin biosynthesis, plants and bacteria, GTP => riboflavin/FMN/FAD (module M00125, complete in this genome)
(1) GTP <=> 2,5-Diamino-6-(5-phospho-D-ribosylamino)pyrimidin-4(3H)-one. GTP + 4 H2O <=> Formate + 2,5-Diamino-6-(5-phospho-D-ribosylamino)pyrimidin-4(3H)-one + 2 Orthophosphate (R00425, EC 3.5.4.25). Catalysed by GTP cyclohydrolase II: ribA (NCTC13334_01778).
(2) 2,5-Diamino-6-(5-phospho-D-ribosylamino)pyrimidin-4(3H)-one <=> 5-Amino-6-(5'-phosphoribosylamino)uracil. 2,5-Diamino-6-(5-phospho-D-ribosylamino)pyrimidin-4(3H)-one + H2O <=> 5-Amino-6-(5'-phosphoribosylamino)uracil + Ammonia (R03459, EC 3.5.4.26). Catalysed by diaminohydroxyphosphoribosylaminopyrimidine deaminase / 5-amino-6-(5-phosphoribosylamino)uracil reductase: ribD (NCTC13334_01253).
(3) 5-Amino-6-(5'-phosphoribosylamino)uracil <=> 5-Amino-6-(5'-phospho-D-ribitylamino)uracil. 5-Amino-6-(5'-phospho-D-ribitylamino)uracil + NADP+ <=> 5-Amino-6-(5'-phosphoribosylamino)uracil + NADPH + H+ (R03458, EC 1.1.1.193). Catalysed by diaminohydroxyphosphoribosylaminopyrimidine deaminase / 5-amino-6-(5-phosphoribosylamino)uracil reductase: ribD.
(4) 5-Amino-6-(5'-phospho-D-ribitylamino)uracil <=> 5-Amino-6-(1-D-ribitylamino)uracil. 5-Amino-6-(5'-phospho-D-ribitylamino)uracil + H2O <=> 5-Amino-6-(1-D-ribitylamino)uracil + Orthophosphate (R07280, EC 3.1.3.104). Catalysed by FMN hydrolase / 5-amino-6-(5-phospho-D-ribitylamino)uracil phosphatase: NCTC13334_00216.
(5) New starting compound: D-Ribulose 5-phosphate <=> L-3,4-Dihydroxybutan-2-one 4-phosphate. D-Ribulose 5-phosphate <=> L-3,4-Dihydroxybutan-2-one 4-phosphate + Formate (R07281, EC 4.1.99.12). Catalysed by 3,4-dihydroxy 2-butanone 4-phosphate synthase: ribB (NCTC13334_00327).
(6) 5-Amino-6-(1-D-ribitylamino)uracil + L-3,4-Dihydroxybutan-2-one 4-phosphate <=> 6,7-Dimethyl-8-(D-ribityl)lumazine. 5-Amino-6-(1-D-ribitylamino)uracil + L-3,4-Dihydroxybutan-2-one 4-phosphate <=> 6,7-Dimethyl-8-(D-ribityl)lumazine + 2 H2O + Orthophosphate (R04457, EC 2.5.1.78). Catalysed by 6,7-dimethyl-8-ribityllumazine synthase: ribH (NCTC13334_01588).
(7) 6,7-Dimethyl-8-(D-ribityl)lumazine <=> Riboflavin. 2 6,7-Dimethyl-8-(D-ribityl)lumazine <=> Riboflavin + 5-Amino-6-(1-D-ribitylamino)uracil (R00066, EC 2.5.1.9). Catalysed by riboflavin synthase: ribE (NCTC13334_01533).
(8) Riboflavin <=> FMN. ATP + Riboflavin <=> ADP + FMN (R00549, EC 2.7.1.26). Catalysed by riboflavin kinase / FMN adenylyltransferase: ribF (NCTC13334_00344).
(9) FMN <=> FAD. ATP + FMN <=> Diphosphate + FAD (R00161, EC 2.7.7.2). Catalysed by riboflavin kinase / FMN adenylyltransferase: ribF.

Deoxyribonucleotide biosynthesis, ADP/GDP/CDP/UDP => dATP/dGTP/dCTP/dUTP (module M00053, complete in this genome)
(1) ADP <=> dADP. dADP + Thioredoxin disulfide + H2O <=> Thioredoxin + ADP (R02017, EC 1.17.4.1). Catalysed by ribonucleoside-diphosphate reductase alpha chain: nrdA (NCTC13334_01758); ribonucleoside-diphosphate reductase beta chain: nrdB (NCTC13334_01760).
(2) dADP <=> dATP. ATP + dADP <=> ADP + dATP (R01137, EC 2.7.4.6). Catalysed by nucleoside-diphosphate kinase: ndk (NCTC13334_01002).
(3) New starting compound: GDP <=> dGDP. dGDP + Thioredoxin disulfide + H2O <=> GDP + Thioredoxin (R02019, EC 1.17.4.1). Catalysed by ribonucleoside-diphosphate reductase alpha chain: nrdA; ribonucleoside-diphosphate reductase beta chain: nrdB.
(4) dGDP <=> dGTP. ATP + dGDP <=> ADP + dGTP (R01857, EC 2.7.4.6). Catalysed by nucleoside-diphosphate kinase: ndk.
(5) New starting compound: CDP <=> dCDP. dCDP + Thioredoxin disulfide + H2O <=> Thioredoxin + CDP (R02024, EC 1.17.4.1). Catalysed by ribonucleoside-diphosphate reductase alpha chain: nrdA; ribonucleoside-diphosphate reductase beta chain: nrdB.
(6) dCDP <=> dCTP. ATP + dCDP <=> ADP + dCTP (R02326, EC 2.7.4.6). Catalysed by nucleoside-diphosphate kinase: ndk.
(7) New starting compound: UDP <=> dUDP. dUDP + Thioredoxin disulfide + H2O <=> Thioredoxin + UDP (R02018, EC 1.17.4.1). Catalysed by ribonucleoside-diphosphate reductase alpha chain: nrdA; ribonucleoside-diphosphate reductase beta chain: nrdB.
(8) dUDP <=> dUTP. ATP + dUDP <=> ADP + dUTP (R02331, EC 2.7.4.6). Catalysed by nucleoside-diphosphate kinase: ndk.

Gluconeogenesis, oxaloacetate => fructose-6P (module M00003, complete in this genome)
(1) Oxaloacetate <=> Phosphoenolpyruvate. ATP + Oxaloacetate <=> ADP + Phosphoenolpyruvate + CO2 (R00341, EC 4.1.1.49). Catalysed by phosphoenolpyruvate carboxykinase (ATP): pckA (NCTC13334_00691).
(2) Phosphoenolpyruvate <=> 2-Phospho-D-glycerate. 2-Phospho-D-glycerate <=> Phosphoenolpyruvate + H2O (R00658, EC 4.2.1.11). Catalysed by enolase 1/2/3: eno (NCTC13334_00213).
(3) 2-Phospho-D-glycerate <=> 3-Phospho-D-glycerate (R01518, EC 5.4.2.11). Catalysed by 2,3-bisphosphoglycerate-dependent phosphoglycerate mutase: gpmA_1 (NCTC13334_00428).
(4) 3-Phospho-D-glycerate <=> 3-Phospho-D-glyceroyl phosphate. ATP + 3-Phospho-D-glycerate <=> ADP + 3-Phospho-D-glyceroyl phosphate (R01512, EC 2.7.2.3). Catalysed by phosphoglycerate kinase: pgk (NCTC13334_00869).
(5) 3-Phospho-D-glyceroyl phosphate <=> D-Glyceraldehyde 3-phosphate. D-Glyceraldehyde 3-phosphate + Orthophosphate + NAD+ <=> 3-Phospho-D-glyceroyl phosphate + NADH + H+ (R01061, EC 1.2.1.12). Catalysed by glyceraldehyde 3-phosphate dehydrogenase (phosphorylating): gapA (NCTC13334_02048).
(6) D-Glyceraldehyde 3-phosphate <=> Glycerone phosphate (R01015, EC 5.3.1.1). Catalysed by triosephosphate isomerase (TIM): tpiA (NCTC13334_00339).
(7) Glycerone phosphate + D-Glyceraldehyde 3-phosphate <=> D-Fructose 1,6-bisphosphate. D-Fructose 1,6-bisphosphate <=> Glycerone phosphate + D-Glyceraldehyde 3-phosphate (R01068, EC 4.1.2.13). Catalysed by fructose-bisphosphate aldolase, class II: fbaA (NCTC13334_00868).
(8) D-Fructose 1,6-bisphosphate <=> D-Fructose 6-phosphate. D-Fructose 1,6-bisphosphate + H2O <=> D-Fructose 6-phosphate + Orthophosphate (R00762, EC 3.1.3.11). Catalysed by fructose-1,6-bisphosphatase II: glpX (NCTC13334_00472); fructose-1,6-bisphosphatase I: fbp (NCTC13334_01154).

Siroheme biosynthesis, glutamyl-tRNA => siroheme (module M00846, complete in this genome)
(1) L-Glutamyl-tRNA(Glu) <=> (S)-4-Amino-5-oxopentanoate. Reaction R04109 (hemA), as in step 2 of module M00121.
(2) (S)-4-Amino-5-oxopentanoate <=> 5-Aminolevulinate. Reaction R02272 (hemL), as in step 3 of module M00121.
(3) 5-Aminolevulinate <=> Porphobilinogen. Reaction R00036 (hemB), as in step 4 of module M00121.
(4) Porphobilinogen <=> Hydroxymethylbilane. Reaction R00084 (hemC), as in step 5 of module M00121.
(5) Hydroxymethylbilane <=> Uroporphyrinogen III. Reaction R03165 (NCTC13334_00784), as in step 6 of module M00121.
(6) Uroporphyrinogen III <=> Precorrin 2. 2 S-Adenosyl-L-methionine + Uroporphyrinogen III <=> 2 S-Adenosyl-L-homocysteine + Precorrin 2 (R03194, EC 2.1.1.107). Catalysed by uroporphyrin-III C-methyltransferase / precorrin-2 dehydrogenase / sirohydrochlorin ferrochelatase: cysG (NCTC13334_01949); uroporphyrin-III C-methyltransferase: NCTC13334_00785.
(7) Precorrin 2 <=> Sirohydrochlorin. Precorrin 2 + NAD+ <=> Sirohydrochlorin + NADH + H+ (R03947, EC 1.3.1.76). Catalysed by uroporphyrin-III C-methyltransferase / precorrin-2 dehydrogenase / sirohydrochlorin ferrochelatase: cysG.
(8) Sirohydrochlorin <=> Siroheme. Siroheme + 2 H+ <=> Fe2+ + Sirohydrochlorin (R02864, EC 4.99.1.4). Catalysed by uroporphyrin-III C-methyltransferase / precorrin-2 dehydrogenase / sirohydrochlorin ferrochelatase: cysG.

PreQ1 biosynthesis, GTP => 7-Aminomethyl-7-deazaguanine (module M00988, complete in this genome)
(1) GTP <=> Formamidopyrimidine nucleoside triphosphate. Reaction R00428 (folE), as in step 1 of module M00126.
(2) Formamidopyrimidine nucleoside triphosphate <=> 2,5-Diaminopyrimidine nucleoside triphosphate. Reaction R05046 (folE), as in step 2 of module M00126.
(3) 2,5-Diaminopyrimidine nucleoside triphosphate <=> 2,5-Diamino-6-(5'-triphosphoryl-3',4'-trihydroxy-2'-oxopentyl)-amino-4-oxopyrimidine. Reaction R05048 (folE), as in step 3 of module M00126.
(4) 2,5-Diamino-6-(5'-triphosphoryl-3',4'-trihydroxy-2'-oxopentyl)-amino-4-oxopyrimidine <=> 7,8-Dihydroneopterin 3'-triphosphate. Reaction R04639 (folE), as in step 4 of module M00126.
(5) 7,8-Dihydroneopterin 3'-triphosphate <=> 6-Carboxy-5,6,7,8-tetrahydropterin. 7,8-Dihydroneopterin 3'-triphosphate + H2O <=> 6-Carboxy-5,6,7,8-tetrahydropterin + Acetaldehyde + Triphosphate (R09959, EC 4.1.2.50). Catalysed by 6-pyruvoyltetrahydropterin/6-carboxytetrahydropterin synthase: queD (NCTC13334_01342).
(6) 6-Carboxy-5,6,7,8-tetrahydropterin <=> 7-Carboxy-7-carbaguanine. 6-Carboxy-5,6,7,8-tetrahydropterin <=> 7-Carboxy-7-carbaguanine + Ammonia (R10002, EC 4.3.99.3). Catalysed by 7-carboxy-7-deazaguanine synthase: queE (NCTC13334_01341).
(7) 7-Carboxy-7-carbaguanine <=> 7-Cyano-7-carbaguanine. 2 ATP + Ammonia + 7-Carboxy-7-carbaguanine <=> 2 AMP + 2 Diphosphate + 7-Cyano-7-carbaguanine (R09978, EC 6.3.4.20). Catalysed by 7-cyano-7-deazaguanine synthase: queC (NCTC13334_01343).
(8) 7-Cyano-7-carbaguanine <=> 7-Aminomethyl-7-carbaguanine. 7-Aminomethyl-7-carbaguanine + 2 NADP+ <=> 7-Cyano-7-carbaguanine + 2 NADPH + 2 H+ (R07605, EC 1.7.1.13). Catalysed by 7-cyano-7-deazaguanine reductase: queF (NCTC13334_01565).

Shikimate pathway, phosphoenolpyruvate + erythrose-4P => chorismate (module M00022, complete in this genome)
(1) Phosphoenolpyruvate + D-Erythrose 4-phosphate <=> 2-Dehydro-3-deoxy-D-arabino-heptonate 7-phosphate. Phosphoenolpyruvate + D-Erythrose 4-phosphate + H2O <=> 2-Dehydro-3-deoxy-D-arabino-heptonate 7-phosphate + Orthophosphate (R01826, EC 2.5.1.54). Catalysed by 3-deoxy-7-phosphoheptulonate synthase: aroG (NCTC13334_01859).
(2) 2-Dehydro-3-deoxy-D-arabino-heptonate 7-phosphate <=> 3-Dehydroquinate. 2-Dehydro-3-deoxy-D-arabino-heptonate 7-phosphate <=> 3-Dehydroquinate + Orthophosphate (R03083, EC 4.2.3.4). Catalysed by 3-dehydroquinate synthase: aroB (NCTC13334_01009).
(3) 3-Dehydroquinate <=> 3-Dehydroshikimate. 3-Dehydroquinate <=> 3-Dehydroshikimate + H2O (R03084, EC 4.2.1.10). Catalysed by 3-dehydroquinate dehydratase II: aroQ (NCTC13334_00884).
(4) 3-Dehydroshikimate <=> Shikimate. Shikimate + NADP+ <=> 3-Dehydroshikimate + NADPH + H+ (R02413, EC 1.1.1.25). Catalysed by shikimate dehydrogenase: aroE (NCTC13334_00440).
(5) Shikimate <=> Shikimate 3-phosphate. ATP + Shikimate <=> ADP + Shikimate 3-phosphate (R02412, EC 2.7.1.71). Catalysed by shikimate kinase: aroK (NCTC13334_01008).
(6) Shikimate 3-phosphate <=> 5-O-(1-Carboxyvinyl)-3-phosphoshikimate. Phosphoenolpyruvate + Shikimate 3-phosphate <=> Orthophosphate + 5-O-(1-Carboxyvinyl)-3-phosphoshikimate (R03460, EC 2.5.1.19). Catalysed by 3-phosphoshikimate 1-carboxyvinyltransferase: aroA (NCTC13334_01785).
(7) 5-O-(1-Carboxyvinyl)-3-phosphoshikimate <=> Chorismate. 5-O-(1-Carboxyvinyl)-3-phosphoshikimate <=> Chorismate + Orthophosphate (R01714, EC 4.2.3.5). Catalysed by chorismate synthase: aroC (NCTC13334_01237).

Citrate cycle, first carbon oxidation, oxaloacetate => 2-oxoglutarate (module M00010, complete in this genome)
(1) Oxaloacetate + Acetyl-CoA <=> Citrate. Citrate + CoA <=> Acetyl-CoA + H2O + Oxaloacetate (R00351, EC 2.3.3.1). Catalysed by citrate synthase: gltA (NCTC13334_01719).
(2) Citrate <=> Isocitrate. Citrate <=> cis-Aconitate + H2O (R01325, EC 4.2.1.3). Catalysed by aconitate hydratase 2 / 2-methylisocitrate dehydratase: acnB (NCTC13334_01721). Then: Isocitrate <=> cis-Aconitate + H2O (R01900, EC 4.2.1.3). Catalysed by aconitate hydratase 2 / 2-methylisocitrate dehydratase: acnB. Alternatively: Citrate <=> Isocitrate (R01324, EC 4.2.1.3). Catalysed by aconitate hydratase 2 / 2-methylisocitrate dehydratase: acnB.
(3) Isocitrate <=> 2-Oxoglutarate. Isocitrate + NADP+ <=> Oxalosuccinate + NADPH + H+ (R01899, EC 1.1.1.42). Catalysed by isocitrate dehydrogenase: icd (NCTC13334_01720). Then: Oxalosuccinate <=> 2-Oxoglutarate + CO2 (R00268, EC 1.1.1.42). Catalysed by isocitrate dehydrogenase: icd. Alternatively: Isocitrate + NADP+ <=> 2-Oxoglutarate + CO2 + NADPH + H+ (R00267, EC 1.1.1.42). Catalysed by isocitrate dehydrogenase: icd.

UDP-MurNAc biosynthesis, Fru-6P => UDP-MurNAc (module M00995, complete in this genome)
(1) D-Fructose 6-phosphate <=> D-Glucosamine 6-phosphate. L-Glutamine + D-Fructose 6-phosphate <=> L-Glutamate + D-Glucosamine 6-phosphate (R00768, EC 2.6.1.16). Catalysed by glutamine---fructose-6-phosphate transaminase (isomerizing): glmS (NCTC13334_00228).
(2) D-Glucosamine 6-phosphate <=> alpha-D-Glucosamine 1-phosphate. alpha-D-Glucosamine 1-phosphate <=> D-Glucosamine 6-phosphate (R02060, EC 5.4.2.10). Catalysed by phosphoglucosamine mutase: glmM (NCTC13334_01736).
(3) alpha-D-Glucosamine 1-phosphate <=> N-Acetyl-alpha-D-glucosamine 1-phosphate. Acetyl-CoA + alpha-D-Glucosamine 1-phosphate <=> CoA + N-Acetyl-alpha-D-glucosamine 1-phosphate (R05332, EC 2.3.1.157). Catalysed by bifunctional UDP-N-acetylglucosamine pyrophosphorylase / glucosamine-1-phosphate N-acetyltransferase: glmU (NCTC13334_00193).
(4) N-Acetyl-alpha-D-glucosamine 1-phosphate <=> UDP-N-acetyl-alpha-D-glucosamine. UTP + N-Acetyl-alpha-D-glucosamine 1-phosphate <=> Diphosphate + UDP-N-acetyl-alpha-D-glucosamine (R00416, EC 2.7.7.23). Catalysed by bifunctional UDP-N-acetylglucosamine pyrophosphorylase / glucosamine-1-phosphate N-acetyltransferase: glmU.
(5) UDP-N-acetyl-alpha-D-glucosamine <=> UDP-N-acetyl-3-(1-carboxyvinyl)-D-glucosamine. Phosphoenolpyruvate + UDP-N-acetyl-alpha-D-glucosamine <=> UDP-N-acetyl-3-(1-carboxyvinyl)-D-glucosamine + Orthophosphate (R00660, EC 2.5.1.7). Catalysed by UDP-N-acetylglucosamine 1-carboxyvinyltransferase: murA (NCTC13334_01116).
(6) UDP-N-acetyl-3-(1-carboxyvinyl)-D-glucosamine <=> UDP-N-acetylmuramate. UDP-N-acetylmuramate + NAD+ <=> UDP-N-acetyl-3-(1-carboxyvinyl)-D-glucosamine + NADH + H+ (R03191, EC 1.3.1.98). Catalysed by UDP-N-acetylmuramate dehydrogenase: murB (NCTC13334_00226). Alternatively: UDP-N-acetylmuramate + NADP+ <=> UDP-N-acetyl-3-(1-carboxyvinyl)-D-glucosamine + NADPH + H+ (R03192, EC 1.3.1.98). Catalysed by UDP-N-acetylmuramate dehydrogenase: murB.

Tryptophan biosynthesis, chorismate => tryptophan (module M00023, complete in this genome)
(1) Chorismate <=> Anthranilate. Chorismate + Ammonia <=> Anthranilate + Pyruvate + H2O (R00985, EC 4.1.3.27). Catalysed by anthranilate synthase component I: trpE (NCTC13334_01684); anthranilate synthase component II: trpG_2 (NCTC13334_01685). Alternatively: Chorismate + L-Glutamine <=> Anthranilate + Pyruvate + L-Glutamate (R00986, EC 4.1.3.27). Catalysed by anthranilate synthase component I: trpE; anthranilate synthase component II: trpG_2.
(2) Anthranilate <=> N-(5-Phospho-D-ribosyl)anthranilate. N-(5-Phospho-D-ribosyl)anthranilate + Diphosphate <=> Anthranilate + 5-Phospho-alpha-D-ribose 1-diphosphate (R01073, EC 2.4.2.18). Catalysed by anthranilate phosphoribosyltransferase: trpD (NCTC13334_01687).
(3) N-(5-Phospho-D-ribosyl)anthranilate <=> 1-(2-Carboxyphenylamino)-1-deoxy-D-ribulose 5-phosphate (R03509, EC 5.3.1.24). Catalysed by indole-3-glycerol phosphate synthase / phosphoribosylanthranilate isomerase: trpC (NCTC13334_01688).
(4) 1-(2-Carboxyphenylamino)-1-deoxy-D-ribulose 5-phosphate <=> Indoleglycerol phosphate. 1-(2-Carboxyphenylamino)-1-deoxy-D-ribulose 5-phosphate <=> Indoleglycerol phosphate + CO2 + H2O (R03508, EC 4.1.1.48). Catalysed by indole-3-glycerol phosphate synthase / phosphoribosylanthranilate isomerase: trpC.
(5) Indoleglycerol phosphate <=> L-Tryptophan. L-Serine + Indoleglycerol phosphate <=> L-Tryptophan + D-Glyceraldehyde 3-phosphate + H2O (R02722, EC 4.2.1.20). Catalysed by tryptophan synthase alpha chain: trpA (NCTC13334_01784); tryptophan synthase beta chain: trpB (NCTC13334_01783).

Pyrimidine deoxyribonucleotide biosynthesis, UDP => dTTP (module M00938, complete in this genome)
(1) UDP <=> dUDP. Reaction R02018 (nrdA, nrdB), as in step 7 of module M00053.
(2) dUDP <=> dUTP. Reaction R02331 (ndk), as in step 8 of module M00053.
(3) dUTP <=> dUMP. dUTP + H2O <=> dUMP + Diphosphate (R02100, EC 3.6.1.23). Catalysed by dUTP diphosphatase: dut (NCTC13334_00189).
(4) dUMP <=> dTMP. dUMP + 5,10-Methylenetetrahydrofolate <=> Dihydrofolate + dTMP (R02101, EC 2.1.1.45). Catalysed by thymidylate synthase: thyA (NCTC13334_00078).
(5) dTMP <=> dTDP. ATP + dTMP <=> ADP + dTDP (R02094, EC 2.7.4.9). Catalysed by dTMP kinase: tmk (NCTC13334_00496).
(6) dTDP <=> dTTP. ATP + dTDP <=> ADP + dTTP (R02093, EC 2.7.4.6). Catalysed by nucleoside-diphosphate kinase: ndk.

Ornithine biosynthesis, glutamate => ornithine (module M00028, complete in this genome)
(1) L-Glutamate <=> N-Acetyl-L-glutamate. Acetyl-CoA + L-Glutamate <=> CoA + N-Acetyl-L-glutamate (R00259, EC 2.3.1.1). Catalysed by glutamate N-acetyltransferase / amino-acid N-acetyltransferase: argJ (NCTC13334_00012).
(2) N-Acetyl-L-glutamate <=> N-Acetyl-L-glutamate 5-phosphate. ATP + N-Acetyl-L-glutamate <=> ADP + N-Acetyl-L-glutamate 5-phosphate (R02649, EC 2.7.2.8). Catalysed by acetylglutamate kinase: argB (NCTC13334_00013).
(3) N-Acetyl-L-glutamate 5-phosphate <=> N-Acetyl-L-glutamate 5-semialdehyde. N-Acetyl-L-glutamate 5-semialdehyde + Orthophosphate + NADP+ <=> N-Acetyl-L-glutamate 5-phosphate + NADPH + H+ (R03443, EC 1.2.1.38). Catalysed by N-acetyl-gamma-glutamyl-phosphate reductase: argC (NCTC13334_00011).
(4) N-Acetyl-L-glutamate 5-semialdehyde <=> N-Acetylornithine. N-Acetylornithine + 2-Oxoglutarate <=> N-Acetyl-L-glutamate 5-semialdehyde + L-Glutamate (R02283, EC 2.6.1.11). Catalysed by acetylornithine/N-succinyldiaminopimelate aminotransferase: argD.
(5) N-Acetylornithine <=> L-Ornithine. N-Acetylornithine + L-Glutamate <=> L-Ornithine + N-Acetyl-L-glutamate (R02282, EC 2.3.1.35). Catalysed by glutamate N-acetyltransferase / amino-acid N-acetyltransferase: argJ.

Guanine ribonucleotide biosynthesis, IMP => GDP,GTP (module M00050, complete in this genome)
(1) IMP <=> Xanthosine 5'-phosphate. IMP + NAD+ + H2O <=> Xanthosine 5'-phosphate + NADH + H+ (R01130, EC 1.1.1.205). Catalysed by IMP dehydrogenase: guaB (NCTC13334_01486).
(2) Xanthosine 5'-phosphate <=> GMP. ATP + Xanthosine 5'-phosphate + Ammonia <=> AMP + Diphosphate + GMP (R01230, EC 6.3.5.2). Catalysed by GMP synthase (glutamine-hydrolysing): NCTC13334_00042, guaA (NCTC13334_01487). Alternatively: ATP + Xanthosine 5'-phosphate + L-Glutamine + H2O <=> AMP + Diphosphate + GMP + L-Glutamate (R01231, EC 6.3.5.2). Catalysed by GMP synthase (glutamine-hydrolysing): NCTC13334_00042, guaA.
(3) GMP <=> GDP. ATP + GMP <=> ADP + GDP (R00332, EC 2.7.4.8). Catalysed by guanylate kinase: gmk (NCTC13334_02047).
(4) GDP <=> GTP. ATP + GDP <=> ADP + GTP (R00330, EC 2.7.4.6). Catalysed by nucleoside-diphosphate kinase: ndk.

Pyrimidine ribonucleotide biosynthesis, UMP => UDP/UTP,CDP/CTP (module M00052, complete in this genome)
(1) UMP <=> UDP. ATP + UMP <=> ADP + UDP (R00158, EC 2.7.4.22). Catalysed by uridylate kinase: pyrH (NCTC13334_00828).
(2) UDP <=> UTP. ATP + UDP <=> ADP + UTP (R00156, EC 2.7.4.6). Catalysed by nucleoside-diphosphate kinase: ndk.
(3) UTP <=> CTP. ATP + UTP + Ammonia <=> ADP + Orthophosphate + CTP (R00571, EC 6.3.4.2). Catalysed by CTP synthase: pyrG (NCTC13334_00986). Alternatively: ATP + UTP + L-Glutamine + H2O <=> ADP + Orthophosphate + CTP + L-Glutamate (R00573, EC 6.3.4.2). Catalysed by CTP synthase: pyrG.
(4) CTP <=> CDP. ATP + CDP <=> ADP + CTP (R00570, EC 2.7.4.6). Catalysed by nucleoside-diphosphate kinase: ndk.

ADP-LDmanHep biosynthesis, sedoheptulose-7P => ADP-LDmanHep (module M00064, complete in this genome)
(1) Sedoheptulose 7-phosphate <=> D-glycero-beta-D-manno-Heptose 7-phosphate (R05645, EC 5.3.1.28). Catalysed by D-sedoheptulose 7-phosphate isomerase: gmhA (NCTC13334_01181).
(2) D-glycero-beta-D-manno-Heptose 7-phosphate <=> D-glycero-beta-D-manno-Heptose 1,7-bisphosphate. ATP + D-glycero-beta-D-manno-Heptose 7-phosphate <=> ADP + D-glycero-beta-D-manno-Heptose 1,7-bisphosphate (R05646, EC 2.7.1.167). Catalysed by D-beta-D-heptose 7-phosphate kinase / D-beta-D-heptose 1-phosphate adenosyltransferase: hldE (NCTC13334_01260).
(3) D-glycero-beta-D-manno-Heptose 1,7-bisphosphate <=> D-glycero-beta-D-manno-Heptose 1-phosphate. D-glycero-beta-D-manno-Heptose 1,7-bisphosphate + H2O <=> D-glycero-beta-D-manno-Heptose 1-phosphate + Orthophosphate (R05647, EC 3.1.3.82). Catalysed by D-glycero-D-manno-heptose 1,7-bisphosphate phosphatase: gmhB (NCTC13334_00812).
(4) D-glycero-beta-D-manno-Heptose 1-phosphate <=> ADP-D-glycero-beta-D-manno-heptose. ATP + D-glycero-beta-D-manno-Heptose 1-phosphate <=> Diphosphate + ADP-D-glycero-beta-D-manno-heptose (R05644, EC 2.7.7.70). Catalysed by D-beta-D-heptose 7-phosphate kinase / D-beta-D-heptose 1-phosphate adenosyltransferase: hldE.
(5) ADP-D-glycero-beta-D-manno-heptose <=> ADP-L-glycero-beta-D-manno-heptose (R05176, EC 5.1.3.20). Catalysed by ADP-L-glycero-D-manno-heptose 6-epimerase: hldD (NCTC13334_00400).

Coenzyme A biosynthesis, pantothenate => CoA (module M00120, complete in this genome)
(1) Pantothenate <=> D-4'-Phosphopantothenate. ATP + Pantothenate <=> ADP + D-4'-Phosphopantothenate (R03018, EC 2.7.1.33). Catalysed by type I pantothenate kinase: coaA (NCTC13334_00649).
(2) D-4'-Phosphopantothenate <=> (R)-4'-Phosphopantothenoyl-L-cysteine. CTP + D-4'-Phosphopantothenate + L-Cysteine <=> CMP + Diphosphate + (R)-4'-Phosphopantothenoyl-L-cysteine (R04231, EC 6.3.2.5). Catalysed by phosphopantothenoylcysteine decarboxylase / phosphopantothenate---cysteine ligase: coaBC (NCTC13334_00188).
(3) (R)-4'-Phosphopantothenoyl-L-cysteine <=> Pantetheine 4'-phosphate. (R)-4'-Phosphopantothenoyl-L-cysteine <=> Pantetheine 4'-phosphate + CO2 (R03269, EC 4.1.1.36). Catalysed by phosphopantothenoylcysteine decarboxylase / phosphopantothenate---cysteine ligase: coaBC.
(4) Pantetheine 4'-phosphate <=> Dephospho-CoA. ATP + Pantetheine 4'-phosphate <=> Diphosphate + Dephospho-CoA (R03035, EC 2.7.7.3). Catalysed by pantetheine-phosphate adenylyltransferase: coaD (NCTC13334_00336).
(5) Dephospho-CoA <=> CoA. ATP + Dephospho-CoA <=> ADP + CoA (R00130, EC 2.7.1.24). Catalysed by dephospho-CoA kinase: coaE (NCTC13334_00087).

Adenine ribonucleotide biosynthesis, IMP => ADP,ATP (module M00049, complete in this genome)
(1) IMP <=> N6-(1,2-Dicarboxyethyl)-AMP. GTP + IMP + L-Aspartate <=> GDP + Orthophosphate + N6-(1,2-Dicarboxyethyl)-AMP (R01135, EC 6.3.4.4). Catalysed by adenylosuccinate synthase: purA (NCTC13334_01436).
(2) N6-(1,2-Dicarboxyethyl)-AMP <=> AMP. N6-(1,2-Dicarboxyethyl)-AMP <=> Fumarate + AMP (R01083, EC 4.3.2.2). Catalysed by adenylosuccinate lyase: purB.
(3) AMP <=> ADP. ATP + AMP <=> 2 ADP (R00127, EC 2.7.4.3). Catalysed by adenylate kinase: adk (NCTC13334_01384).
(4) ADP <=> ATP. ATP + NDP <=> ADP + Nucleoside triphosphate (R00331, EC 2.7.4.6). Catalysed by nucleoside-diphosphate kinase: ndk.

CMP-KDO biosynthesis, ribulose-5P => CMP-KDO (module M00063, complete in this genome)
(1) D-Ribulose 5-phosphate <=> D-Arabinose 5-phosphate. D-Arabinose 5-phosphate <=> D-Ribulose 5-phosphate (R01530, EC 5.3.1.13). Catalysed by arabinose-5-phosphate isomerase: kpsF (NCTC13334_01513).
(2) D-Arabinose 5-phosphate <=> 3-Deoxy-D-manno-octulosonate 8-phosphate. 3-Deoxy-D-manno-octulosonate 8-phosphate + Orthophosphate <=> Phosphoenolpyruvate + D-Arabinose 5-phosphate + H2O (R03254, EC 2.5.1.55). Catalysed by 2-dehydro-3-deoxyphosphooctonate aldolase (KDO 8-P synthase): kdsA (NCTC13334_01865).
(3) 3-Deoxy-D-manno-octulosonate 8-phosphate <=> 3-Deoxy-D-manno-octulosonate. 3-Deoxy-D-manno-octulosonate 8-phosphate + H2O <=> 3-Deoxy-D-manno-octulosonate + Orthophosphate (R03350, EC 3.1.3.45). Catalysed by 3-deoxy-D-manno-octulosonate 8-phosphate phosphatase (KDO 8-P phosphatase): NCTC13334_01514.
(4) 3-Deoxy-D-manno-octulosonate <=> CMP-3-deoxy-D-manno-octulosonate. CTP + 3-Deoxy-D-manno-octulosonate <=> Diphosphate + CMP-3-deoxy-D-manno-octulosonate (R03351, EC 2.7.7.38). Catalysed by 3-deoxy-manno-octulosonate cytidylyltransferase (CMP-KDO synthetase): kdsB (NCTC13334_01447).

Galactose degradation, Leloir pathway, galactose => alpha-D-glucose-1P (module M00632, complete in this genome)
(1) D-Galactose <=> alpha-D-Galactose (R10619, EC 5.1.3.3). Catalysed by aldose 1-epimerase: galM (NCTC13334_01105).
(2) alpha-D-Galactose <=> alpha-D-Galactose 1-phosphate. ATP + alpha-D-Galactose <=> ADP + alpha-D-Galactose 1-phosphate (R01092, EC 2.7.1.6). Catalysed by galactokinase: galK (NCTC13334_01104).
(3) alpha-D-Galactose 1-phosphate + UDP-glucose <=> UDP-alpha-D-galactose + D-Glucose 1-phosphate. UDP-glucose + alpha-D-Galactose 1-phosphate <=> D-Glucose 1-phosphate + UDP-alpha-D-galactose (R00955, EC 2.7.7.12). Catalysed by UDPglucose--hexose-1-phosphate uridylyltransferase: galT (NCTC13334_01098).
(4) UDP-alpha-D-galactose <=> UDP-glucose. UDP-glucose <=> UDP-alpha-D-galactose (R00291, EC 5.1.3.2). Catalysed by UDP-glucose 4-epimerase: galE (NCTC13334_01386).

Leucine biosynthesis, 2-oxoisovalerate => 2-oxoisocaproate (module M00432, complete in this genome)
(1) 3-Methyl-2-oxobutanoic acid + Acetyl-CoA <=> alpha-Isopropylmalate. alpha-Isopropylmalate + CoA <=> Acetyl-CoA + 3-Methyl-2-oxobutanoic acid + H2O (R01213, EC 2.3.3.13). Catalysed by 2-isopropylmalate synthase: leuA (NCTC13334_02030).
(2) alpha-Isopropylmalate => (2R,3S)-3-Isopropylmalate. alpha-Isopropylmalate <=> 2-Isopropylmaleate + H2O (R03968, EC 4.2.1.33). Catalysed by 3-isopropylmalate/(R)-2-methylmalate dehydratase large subunit: leuC (NCTC13334_02033); 3-isopropylmalate/(R)-2-methylmalate dehydratase small subunit: leuD1 (NCTC13334_02034). Then: (2R,3S)-3-Isopropylmalate <=> 2-Isopropylmaleate + H2O (R04001, EC 4.2.1.33). Catalysed by 3-isopropylmalate/(R)-2-methylmalate dehydratase large subunit: leuC; 3-isopropylmalate/(R)-2-methylmalate dehydratase small subunit: leuD1.
(3) (2R,3S)-3-Isopropylmalate <=> 4-Methyl-2-oxopentanoate. (2R,3S)-3-Isopropylmalate + NAD+ <=> (2S)-2-Isopropyl-3-oxosuccinate + NADH + H+ (R04426, EC 1.1.1.85). Catalysed by 3-isopropylmalate dehydrogenase: leuB (NCTC13334_02031). Then: 4-Methyl-2-oxopentanoate + CO2 <=> (2S)-2-Isopropyl-3-oxosuccinate (R01652). Non-enzymatic.

Fatty acid biosynthesis, initiation (module M00082, complete in this genome)
(1) Acetyl-CoA <=> Malonyl-CoA. ATP + Acetyl-CoA + HCO3- <=> ADP + Orthophosphate + Malonyl-CoA (R00742, EC 6.4.1.2). Catalysed by acetyl-CoA carboxylase, biotin carboxylase subunit: accC (NCTC13334_00886); acetyl-CoA carboxylase carboxyl transferase subunit alpha: accA (NCTC13334_01992); acetyl-CoA carboxylase carboxyl transferase subunit beta: accD_2 (NCTC13334_01546); acetyl-CoA carboxylase biotin carboxyl carrier protein: accB (NCTC13334_00885).
(2) Malonyl-CoA <=> Malonyl-[acyl-carrier protein]. Malonyl-CoA + Acyl-carrier protein <=> CoA + Malonyl-[acyl-carrier protein] (R01626, EC 2.3.1.39). Catalysed by [acyl-carrier-protein] S-malonyltransferase: fabD (NCTC13334_00846).
(3) From the substrate of step 1: Acetyl-CoA <=> Acetyl-[acyl-carrier protein]. Reaction R01624. No gene is listed for this step.
(4) Acetyl-[acyl-carrier protein] + Malonyl-[acyl-carrier protein] <=> Acetoacetyl-[acp]. Reaction R04355 (fabF_1, fabF_3, fabB, fabF_2), as in step 1 of module M00083.
- Alternative to steps 3-4: Acetyl-CoA + Malonyl-[acyl-carrier protein] <=> Acetoacetyl-[acp]. Acetyl-CoA + Malonyl-[acyl-carrier protein] <=> Acetoacetyl-[acp] + CoA + CO2 (R10707, EC 2.3.1.180). Catalysed by 3-oxoacyl-[acyl-carrier-protein] synthase III: NCTC13334_00661, fabH (NCTC13334_00847).

Glycogen biosynthesis, glucose-1P => glycogen/starch (module M00854, complete in this genome)
(1) D-Glucose 1-phosphate <=> UDP-glucose. UTP + D-Glucose 1-phosphate <=> Diphosphate + UDP-glucose (R00289, EC 2.7.7.9). Catalysed by UTP--glucose-1-phosphate uridylyltransferase: galU (NCTC13334_00954).
(2) UDP-glucose <=> Amylose. Reaction R00292. No gene is listed for this step.
(3) From the substrate of step 1: D-Glucose 1-phosphate <=> ADP-glucose. ATP + D-Glucose 1-phosphate <=> Diphosphate + ADP-glucose (R00948, EC 2.7.7.27). Catalysed by glucose-1-phosphate adenylyltransferase: glgC (NCTC13334_01554).
(4) ADP-glucose <=> Amylose. ADP-glucose + Amylose <=> ADP + Amylose (R02421, EC 2.4.1.21). Catalysed by starch synthase: glgA (NCTC13334_01555).
(5) Amylose <=> Starch (R02110, EC 2.4.1.18). Catalysed by 1,4-alpha-glucan branching enzyme: glgB (NCTC13334_01552).

Lipoic acid biosynthesis, plants and bacteria, octanoyl-ACP => dihydrolipoyl-E2/H (module M00881, complete in this genome)
(1) Octanoyl-[acp] <=> [Lipoyl-carrier protein E2]-N6-octanoyl-L-lysine. Octanoyl-[acp] + Lipoyl-carrier protein E2 <=> [Lipoyl-carrier protein E2]-N6-octanoyl-L-lysine + Acyl-carrier protein (R12427, EC 2.3.1.181). Catalysed by lipoyl(octanoyl) transferase: lipB (NCTC13334_00972).
(2) [Lipoyl-carrier protein E2]-N6-octanoyl-L-lysine <=> Enzyme N6-(dihydrolipoyl)lysine. [Lipoyl-carrier protein E2]-N6-octanoyl-L-lysine + [Fe-S] cluster scaffold protein carrying a [4Fe-4S]2+ cluster + 2 S-Adenosyl-L-methionine + 2 Reduced [2Fe-2S] ferredoxin + 8 H+ <=> Enzyme N6-(dihydrolipoyl)lysine + [Fe-S] cluster scaffold protein + 2 Hydrogen sulfide + 4 Fe2+ + 2 L-Methionine + 2 5'-Deoxyadenosine + 2 Oxidized [2Fe-2S] ferredoxin (R12423, EC 2.8.1.8). Catalysed by lipoyl synthase: lipA (NCTC13334_00973).
(3) From the substrate of step 1: Octanoyl-[acp] <=> [Glycine cleavage system H]-N6-octanoyl-L-lysine. Octanoyl-[acp] + Glycine cleavage system H <=> [Glycine cleavage system H]-N6-octanoyl-L-lysine + Acyl-carrier protein (R12428, EC 2.3.1.181). Catalysed by lipoyl(octanoyl) transferase: lipB.
(4) [Glycine cleavage system H]-N6-octanoyl-L-lysine <=> Dihydrolipoylprotein. [Glycine cleavage system H]-N6-octanoyl-L-lysine + [Fe-S] cluster scaffold protein carrying a [4Fe-4S]2+ cluster + 2 S-Adenosyl-L-methionine + 2 Reduced [2Fe-2S] ferredoxin + 8 H+ <=> Dihydrolipoylprotein + [Fe-S] cluster scaffold protein + 2 Hydrogen sulfide + 4 Fe2+ + 2 L-Methionine + 2 5'-Deoxyadenosine + 2 Oxidized [2Fe-2S] ferredoxin (R12424, EC 2.8.1.8). Catalysed by lipoyl synthase: lipA.

Serine biosynthesis, glycerate-3P => serine (module M00020, complete in this genome)
(1) 3-Phospho-D-glycerate <=> 3-Phosphonooxypyruvate. 3-Phospho-D-glycerate + NAD+ <=> 3-Phosphonooxypyruvate + NADH + H+ (R01513, EC 1.1.1.95). Catalysed by D-3-phosphoglycerate dehydrogenase / 2-oxoglutarate reductase: serA (NCTC13334_00318).
(2) 3-Phosphonooxypyruvate <=> O-Phospho-L-serine. O-Phospho-L-serine + 2-Oxoglutarate <=> 3-Phosphonooxypyruvate + L-Glutamate (R04173, EC 2.6.1.52). Catalysed by phosphoserine aminotransferase: serC (NCTC13334_01964).
(3) O-Phospho-L-serine <=> L-Serine. O-Phospho-L-serine + H2O <=> L-Serine + Orthophosphate (R00582, EC 3.1.3.3). Catalysed by phosphoserine phosphatase: serB (NCTC13334_00203).

Proline biosynthesis, glutamate => proline (module M00015, complete in this genome)
(1) L-Glutamate <=> L-Glutamyl 5-phosphate. ATP + L-Glutamate <=> ADP + L-Glutamyl 5-phosphate (R00239, EC 2.7.2.11). Catalysed by glutamate 5-kinase: proB (NCTC13334_00256).
(2) L-Glutamyl 5-phosphate <=> L-Glutamate 5-semialdehyde. L-Glutamate 5-semialdehyde + Orthophosphate + NADP+ <=> L-Glutamyl 5-phosphate + NADPH + H+ (R03313, EC 1.2.1.41). Catalysed by glutamate-5-semialdehyde dehydrogenase: proA (NCTC13334_01391).
(3) L-Glutamate 5-semialdehyde <=> (S)-1-Pyrroline-5-carboxylate. L-Glutamate 5-semialdehyde <=> (S)-1-Pyrroline-5-carboxylate + H2O (R03314). Non-enzymatic.
(4) (S)-1-Pyrroline-5-carboxylate <=> L-Proline. L-Proline + NADP+ <=> (S)-1-Pyrroline-5-carboxylate + NADPH + H+ (R01251, EC 1.5.1.2). Catalysed by pyrroline-5-carboxylate reductase: proC (NCTC13334_00113).

Phosphatidylethanolamine (PE) biosynthesis, PA => PS => PE (module M00093, complete in this genome)
(1) Phosphatidate <=> CDP-diacylglycerol. CTP + Phosphatidate <=> Diphosphate + CDP-diacylglycerol (R01799, EC 2.7.7.41). Catalysed by phosphatidate cytidylyltransferase: cdsA_1 (NCTC13334_00069), cdsA_2 (NCTC13334_00950).
(2) CDP-diacylglycerol <=> Phosphatidylserine. CDP-diacylglycerol + L-Serine <=> CMP + Phosphatidylserine (R01800, EC 2.7.8.8). Catalysed by CDP-diacylglycerol---serine O-phosphatidyltransferase: pssA (NCTC13334_02010).
(3) Phosphatidylserine <=> Phosphatidylethanolamine. Phosphatidylserine <=> Phosphatidylethanolamine + CO2 (R02055, EC 4.1.1.65). Catalysed by phosphatidylserine decarboxylase: psd (NCTC13334_00851).

Arginine biosynthesis, ornithine => arginine (module M00844, complete in this genome)
(1) Carbamoyl phosphate + L-Ornithine <=> L-Citrulline. Carbamoyl phosphate + L-Ornithine <=> Orthophosphate + L-Citrulline (R01398, EC 2.1.3.3). Catalysed by ornithine carbamoyltransferase: arcB_1 (NCTC13334_00793).
(2) L-Citrulline + L-Aspartate <=> N-(L-Arginino)succinate. ATP + L-Citrulline + L-Aspartate <=> AMP + Diphosphate + N-(L-Arginino)succinate (R01954, EC 6.3.4.5). Catalysed by argininosuccinate synthase: argG (NCTC13334_02051).
(3) N-(L-Arginino)succinate <=> L-Arginine + Fumarate. N-(L-Arginino)succinate <=> Fumarate + L-Arginine (R01086, EC 4.3.2.1). Catalysed by argininosuccinate lyase: argH (NCTC13334_00211).

Cysteine biosynthesis, serine => cysteine (module M00021, complete in this genome)
(1) L-Serine <=> O-Acetyl-L-serine. L-Serine + Acetyl-CoA <=> O-Acetyl-L-serine + CoA (R00586, EC 2.3.1.30). Catalysed by serine O-acetyltransferase: cysE (NCTC13334_00636).
(2) O-Acetyl-L-serine + Hydrogen sulfide <=> L-Cysteine. O-Acetyl-L-serine + Hydrogen sulfide <=> L-Cysteine + Acetate (R00897, EC 2.5.1.47). Catalysed by cysteine synthase: cysK (NCTC13334_00354).

Phosphate acetyltransferase-acetate kinase pathway, acetyl-CoA => acetate (module M00579, complete in this genome)
(1) Acetyl-CoA <=> Acetyl phosphate. Acetyl-CoA + Orthophosphate <=> CoA + Acetyl phosphate (R00230, EC 2.3.1.8). Catalysed by phosphate acetyltransferase: pta (NCTC13334_01473).
